Organism: Rattus norvegicus
Category: Metabolite Pathway / Metabolic

Summary
A triglyceride (TG, triacylglycerol, TAG, or triacylglyceride) is an ester derived from glycerol and three fatty acids. Triglycerides are the main constituents of body fat in humans and other animals, as well as vegetable fat. They are also present in the blood to enable the bidirectional transference of adipose fat and blood glucose from the liver, and are a major component of human skin oils (Wikipedia). De novo biosynthesis of triglycerides is also known as the phosphatidic acid pathway, and it is mainly associated with the liver and adipose tissue. All membrane-localized enzymes are coloured dark green in the image. First, dihydroxyacetone phosphate (or glycerone phosphate) from glycolysis is used by the cytosolic enzyme glycerol-3-phosphate dehydrogenase [NAD(+)] to synthesize sn-glycerol 3-phosphate. Second, the mitochondrial outer membrane enzyme glycerol-3-phosphate acyltransferase esterifies an acyl-group to the sn-1 position of sn-glycerol 3-phosphate to form 1-acyl-sn-glycerol 3-phosphate (lysophosphatidic acid or LPA). The next three steps are localized to the endoplasmic reticulum membrane. The enzyme 1-acyl-sn-glycerol-3-phosphate acyltransferase converts LPA into phosphatidic acid (1,2-diacyl-sn-glycerol 3-phosphate) by esterifying an acyl-group to the sn-2 position of the glycerol backbone. Next, magnesium-dependent phosphatidate phosphatase catalyzes the conversion of phosphatidic acid into diacylglycerol. Last, the enzyme diacylglycerol O-acyltransferase synthesizes triacylglycerol from diacylglycerol and a fatty acyl-CoA.

Steps
1. NADH + Dihydroxyacetone phosphate + Hydrogen Ion => NAD + Glycerol 3-phosphate; catalyst: Glycerol-3-phosphate dehydrogenase [NAD(+)], cytoplasmic (Gpd1l)
2. Glycerol 3-phosphate + Stearidonoyl-CoA => Coenzyme A + LPA(18:4(6Z,9Z,12Z,15Z)/0:0); catalyst: Glycerol-3-phosphate acyltransferase 2, mitochondrial (Gpat2)
3. Transport: LPA(18:4(6Z,9Z,12Z,15Z)/0:0) [Mitochondrial Outer Membrane] => LPA(18:4(6Z,9Z,12Z,15Z)/0:0) [Endoplasmic Reticulum Membrane]
4. Docosanoyl-CoA + LPA(18:4(6Z,9Z,12Z,15Z)/0:0) => Coenzyme A + PA(18:4(6Z,9Z,12Z,15Z)/22:0); catalyst: 1-acylglycerol-3-phosphate O-acyltransferase 1
5. Water + PA(18:4(6Z,9Z,12Z,15Z)/22:0) => DG(18:4(6Z,9Z,12Z,15Z)/22:0/0:0) + Phosphate; catalyst: Lipin 2
6. DG(18:4(6Z,9Z,12Z,15Z)/22:0/0:0) + Osbondoyl-CoA => Coenzyme A + TG(18:4(6Z,9Z,12Z,15Z)/22:0/22:5(4Z,7Z,10Z,13Z,16Z)); catalyst: Diacylglycerol O-acyltransferase (Dgat1)

Linked pathways
Glycolysis via Dihydroxyacetone phosphate

Proteins
Glycerol-3-phosphate dehydrogenase [NAD(+)] (Gpd1l, D3ZAP9); Glycerol-3-phosphate acyltransferase 2, mitochondrial (Gpat2, D3ZI76); 1-acylglycerol-3-phosphate O-acyltransferase 1; Lipin 2; Diacylglycerol O-acyltransferase 1 (Dgat1, Q9ERM3)

Metabolites
Coenzyme A; DG(18:4(6Z,9Z,12Z,15Z)/22:0/0:0); Dihydroxyacetone phosphate; Docosanoyl-CoA; Glycerol 3-phosphate; Hydrogen Ion; LPA(18:4(6Z,9Z,12Z,15Z)/0:0); NAD; NADH; Osbondoyl-CoA; PA(18:4(6Z,9Z,12Z,15Z)/22:0); Phosphate; Stearidonoyl-CoA; TG(18:4(6Z,9Z,12Z,15Z)/22:0/22:5(4Z,7Z,10Z,13Z,16Z)); Water

References
PMID 15057822, PMID 22673903

Pathway: De Novo Triacylglycerol Biosynthesis TG(18:4(6Z,9Z,12Z,15Z)/22:0/22:5(4Z,7Z,10Z,13Z,16Z)) (SMP0091415, PW092435)